porphyrin and chlorophyll metabolism in an organism or community that the file does not name
Subsystem of Model Exported from COBRA Toolbox (emilpaulitz/PCM), a genome-scale metabolic model of an organism or community that the file does not name. It holds 27 reactions and 33 genes.

reaction | equation | compartment | EC | gene rule | PMID
R06272: chlorophyllide-a:NADP+ oxidoreductase | NADPH + Divinyl chlorophyllide a <-> NADP+ + H+, proton + Chlorophyllide a | chloroplast | 1.3.1.75 | lcl_JAMSHJ010000001.1_prot_KAI5447439.1_7113 | -
R03845: Chlorophyllide-a:NADP+ 7,8-oxidoreductase | NADP+ + Chlorophyllide a <-> NADPH + H+, proton + Protochlorophyllide | chloroplast | 1.3.1.33 | KIW84_056875 or lcl_JAMSHJ010000005.1_prot_KAI5411973.1_9766 | -
R04109: L-glutamate-semialdehyde: NADP+ oxidoreductase(L-glutamyl-tRNA(Glu)-forming) | NADPH + H+, proton + L-Glutamyl-tRNA(Glu) <-> NADP+ + tRNA(Glu) + S-4-Amino-5-oxopentanoate | chloroplast | 1.2.1.70 | KIW84_022017 or KIW84_050602 or KIW84_072685 | -
R02272: (S)-4-Amino-5-oxopentanoate 4,5-aminomutase | S-4-Amino-5-oxopentanoate -> 5-Aminolevulinate | chloroplast | 5.4.3.8 | KIW84_050033 | -
PPBS_h: porphobilinogen synthase | 2 5-Aminolevulinate -> 2 H2O, water + H+, proton + Porphobilinogen | chloroplast | 4.2.1.24 | KIW84_052610 or lcl_JAMSHJ010000005.1_prot_KAI5405923.1_3716 | -
UBIS_h: uroporphyrinogen I synthetase d0 | H2O, water + 4 Porphobilinogen -> 4 Ammonia + Hydroxymethylbilane | chloroplast | 2.5.1.61 | KIW84_073897 or lcl_JAMSHJ010000007.1_prot_KAI5387979.1_5575 | -
UROS_h: URO-synthase_d0 | Hydroxymethylbilane <-> H2O, water + Uroporphyrinogen_III | chloroplast | 4.2.1.75 | KIW84_051512 | -
MgPPL_h: Mg-protoporphyrin IX magnesio-lyase d0 | H2O, water + Adenosine 5-triphosphate + Magnesium_cation + Protoporphyrin <-> Adenosine 5-diphosphate + Orthophosphate + 3 H+, proton + Magnesium_protoporphyrin | chloroplast | 6.6.1.1 | (lcl_JAMSHJ010000002.1_prot_KAI5440100.1_7595 and (lcl_JAMSHJ010000001.1_prot_KAI5447842.1_7518 or lcl_JAMSHJ010000007.1_prot_KAI5386780.1_4377 or lcl_JAMSHJ010000007.1_prot_KAI5386781.1_4376) and lcl_JAMSHJ010000006.1_prot_KAI5396730.1_4083) or (lcl_JAMSHJ010000002.1_prot_KAI5440100.1_7595 and lcl_JAMSHJ010000006.1_prot_KAI5396730.1_4083 and (lcl_JAMSHJ010000007.1_prot_KAI5386780.1_4377 or lcl_JAMSHJ010000007.1_prot_KAI5386781.1_4376)) | -
R06286: chlorophyllide-a:NADP+ 7,8-oxidoreductase | NADP+ + Divinyl chlorophyllide a <-> NADPH + 3 H+, proton + Divinylprotochlorophyllide | chloroplast | 1.3.1.33 | KIW84_056875 or lcl_JAMSHJ010000005.1_prot_KAI5411973.1_9766 | -
R06896: chlorophyllide-a:NADP+ oxidoreductase | NADPH + H+, proton + Divinylprotochlorophyllide -> NADP+ + Protochlorophyllide | chloroplast | 1.3.1.75 | lcl_JAMSHJ010000001.1_prot_KAI5447439.1_7113 | -
UPPD_h: uroporphyrinogen III decarboxylase d0 | 4 H+, proton + Uroporphyrinogen_III -> 4 CO2, carbon dioxide + Coproporphyrinogen_III | chloroplast | 4.1.1.37 | KIW84_053866 or KIW84_056662 | -
CPPGO_h: coproporphyrinogen III oxidase d0 | O2, oxygen + 2 H+, proton + Coproporphyrinogen_III -> 2 H2O, water + 2 CO2, carbon dioxide + Protoporphyrinogen_IX | chloroplast | 1.3.3.3 | KIW84_020037 or lcl_JAMSHJ010000002.1_prot_KAI5432571.1_66 | -
HCAR_h: 7-hydroxymethyl chlorophyll a reductase | 2 H+, proton + 2 Reduced ferredoxin + 7(1)-Hydroxychlorophyll_a <-> H2O, water + 2 Oxidized ferredoxin + [PR010401] Chlorophyll_a | chloroplast | 1.17.7.2 | lcl_JAMSHJ010000006.1_prot_KAI5397694.1_5049 or lcl_JAMSHJ010000006.1_prot_KAI5397695.1_5047 | -
R00078: Fe(II):oxygen oxidoreductase; | O2, oxygen + 4 H+, proton + 4 Fe2+ <-> 2 H2O, water + 4 Fe3+ | chloroplast | 1.16.3.1 | KIW84_034092 or KIW84_076769 | -
ChlS_h1: chlorophyll synthase | H+, proton + Chlorophyllide a + [PR010401] Phytyl_diphosphate <-> Diphosphate, Pyrophosphate + [PR010401] Chlorophyll_a | chloroplast | 2.5.1.62 | lcl_JAMSHJ010000003.1_prot_KAI5429411.1_5801 | -
ChlS_h2: chlorophyll synthase | 2 H+, proton + [PR010401] Phytyl_diphosphate + Chlorophyllide_b <-> Diphosphate, Pyrophosphate + [PR010401] Chlorophyll_b | chloroplast | 2.5.1.62 | lcl_JAMSHJ010000003.1_prot_KAI5429411.1_5801 | -
ChlPLbR_h1: chlorophyllide b reductase d0 | NAD+ + 7(1)-Hydroxychlorophyll_a <-> NADH + [PR010401] Chlorophyll_b | chloroplast | 1.1.1.294 | KIW84_044602 or lcl_JAMSHJ010000004.1_prot_KAI5420832.1_6508 | -
ChlPLbR_h2: chlorophyllide b reductase d0 | NADP+ + 7(1)-Hydroxychlorophyll_a <-> NADPH + [PR010401] Chlorophyll_b | chloroplast | 1.1.1.294 | KIW84_044602 or lcl_JAMSHJ010000004.1_prot_KAI5420832.1_6508 | -
R03222: protoporphyrinogen-IX:oxygen oxidoreductase | 3 O2, oxygen + Protoporphyrinogen_IX -> 3 Hydrogen peroxide + Protoporphyrin | chloroplast | 1.3.3.4 | - | -
R00310: protoheme ferro-lyase (protoporphyrin-forming) | Protoporphyrin + Fe2+ <-> 2 H+, proton + Heme | chloroplast | 4.98.1.1 | lcl_JAMSHJ010000005.1_prot_KAI5404859.1_2652 or lcl_JAMSHJ010000007.1_prot_KAI5383957.1_1553 | -
MgPPOR_h1: magnesium-protoporphyrin IX monomethyl ester (oxidative) cyclase | NADPH + O2, oxygen + H+, proton + Magnesium protoporphyrin monomethyl ester -> H2O, water + NADP+ + 13(1)-Hydroxy-magnesium-protoporphyrin IX 13-monomethyl ester | chloroplast | 1.14.13.81 | KIW84_032779 or lcl_JAMSHJ010000003.1_prot_KAI5427499.1_3889 | -
MgPPOR_h2: magnesium-protoporphyrin IX monomethyl ester (oxidative) cyclase | NADPH + O2, oxygen + H+, proton + 13(1)-Hydroxy-magnesium-protoporphyrin IX 13-monomethyl ester -> 2 H2O, water + NADP+ + 13(1)-Oxo-magnesium-protoporphyrin IX 13-monomethyl ester | chloroplast | 1.14.13.81 | KIW84_032779 or lcl_JAMSHJ010000003.1_prot_KAI5427499.1_3889 | -
MgPPOR_h3: magnesium-protoporphyrin IX monomethyl ester (oxidative) cyclase | NADPH + O2, oxygen + 13(1)-Oxo-magnesium-protoporphyrin IX 13-monomethyl ester -> 2 H2O, water + NADP+ + Divinylprotochlorophyllide | chloroplast | 1.14.13.81 | KIW84_032779 or lcl_JAMSHJ010000003.1_prot_KAI5427499.1_3889 | -
ChlPLbR_h3: chlorophyllide b reductase d0 | NAD+ + 7(1)-Hydroxychlorophyllide_a <-> NADH + H+, proton + Chlorophyllide_b | chloroplast | 1.1.1.294 | KIW84_044602 or lcl_JAMSHJ010000004.1_prot_KAI5420832.1_6508 | -
ChlPLbR_h4: chlorophyllide b reductase d0 | NADP+ + 7(1)-Hydroxychlorophyllide_a <-> NADPH + H+, proton + Chlorophyllide_b | chloroplast | 1.1.1.294 | KIW84_044602 or lcl_JAMSHJ010000004.1_prot_KAI5420832.1_6508 | -
R04237: S-adenosyl-L-methionine:magnesium-protoporphyrin-IX O-methyltransferase | S-Adenosylmethionine + Magnesium_protoporphyrin <-> Adenosylhomocysteine + Magnesium protoporphyrin monomethyl ester | chloroplast | 2.1.1.11 | - | -
GtRNAS_h: glutamate-tRNA synthetase | Adenosine 5-triphosphate + Glutamate + tRNA(Glu) -> Diphosphate, Pyrophosphate + Adenosine 5-monophosphate + L-Glutamyl-tRNA(Glu) | chloroplast | 6.1.1.17 | KIW84_046215 | -